# Cardiolipin Biosynthesis CL(20:2(11Z,14Z)/20:4(5Z,8Z,11Z,14Z)/20:3(11Z,14Z,17Z)/16:0) (PW251985)

Organism: Homo sapiens
Category: Metabolic

## Description
Cardiolipin (CL) is an important component of the inner mitochondrial membrane where it constitutes about 20% of the total lipid composition. It is essential for the optimal function of numerous enzymes that are involved in mitochondrial energy metabolism (Wikipedia). Cardiolipin biosynthesis occurs mainly in the mitochondria, but there also exists an alternative synthesis route for CDP-diacylglycerol that takes place in the endoplasmic reticulum. This second route may supplement this pathway. All membrane-localized enzymes are coloured dark green in the image. First, dihydroxyacetone phosphate (or glycerone phosphate) from glycolysis is used by the cytosolic enzyme glycerol-3-phosphate dehydrogenase [NAD(+)] to synthesize sn-glycerol 3-phosphate. Second, the mitochondrial outer membrane enzyme glycerol-3-phosphate acyltransferase esterifies an acyl-group to the sn-1 position of sn-glycerol 3-phosphate to form 1-acyl-sn-glycerol 3-phosphate (lysophosphatidic acid or LPA). Third, the enzyme 1-acyl-sn-glycerol-3-phosphate acyltransferase converts LPA into phosphatidic acid (PA or 1,2-diacyl-sn-glycerol 3-phosphate) by esterifying an acyl-group to the sn-2 position of the glycerol backbone. PA is then transferred to the inner mitochondrial membrane to continue cardiolipin synthesis. Fourth, magnesium-dependent phosphatidate cytidylyltransferase catalyzes the conversion of PA into CDP-diacylglycerol. Fifth, CDP-diacylglycerol--glycerol-3-phosphate 3-phosphatidyltransferase synthesizes phosphatidylglycerophosphate (PGP). Sixth, phosphatidylglycerophosphatase and protein-tyrosine phosphatase dephosphorylates PGP to form phosphatidylglycerol (PG). Last, cardiolipin synthase catalyzes the synthesis of cardiolipin by transferring a phosphatidyl group from a second CDP-diacylglycerol to PG. It requires a divalent metal cation cofactor.

## Reactions among these elements
1. Dihydroxyacetone phosphate + NADH => Glycerol 3-phosphate + NAD; enzyme: Glycerol-3-phosphate dehydrogenase [NAD(+)], cytoplasmic (GPD1)
2. Eicosadienoyl-CoA + Glycerol 3-phosphate => Coenzyme A + LysoPA(20:2(11Z,14Z)/0:0); enzyme: Glycerol-3-phosphate acyltransferase (GPAM)
3. LysoPA(20:2(11Z,14Z)/0:0) + Arachidonyl-CoA => Coenzyme A + PA(20:2(11Z,14Z)/20:4(5Z,8Z,11Z,14Z)); enzyme: 1-Acyl-sn-glycerol-3-phosphate acyltransferase epsilon

## Proteins
Glycerol-3-phosphate dehydrogenase [NAD(+)], cytoplasmic (GPD1, P21695); 1-Acyl-sn-glycerol-3-phosphate acyltransferase epsilon (AGPAT5, Q9NUQ2); Phosphatidate cytidylyltransferase 2 (CDS2, O95674); CDP-diacylglycerol--glycerol-3-phosphate 3-phosphatidyltransferase, mitochondrial (PGS1, Q32NB8); Phosphatidylglycerophosphatase and protein-tyrosine phosphatase 1 (PTPMT1, Q8WUK0); Cardiolipin synthase (CRLS1, Q9UJA2); Glycerol-3-phosphate acyltransferase

## Genes in the diagram
GPAM

## Metabolites
Arachidonyl-CoA; Coenzyme A; Cytidine monophosphate; Cytidine triphosphate; Dihydroxyacetone phosphate; Eicosadienoyl-CoA; Glycerol 3-phosphate; Hydrogen Ion; LysoPA(20:2(11Z,14Z)/0:0); NAD; NADH; PA(20:2(11Z,14Z)/20:4(5Z,8Z,11Z,14Z)); PG(16:0/16:0); Phosphate; Pyrophosphate; Water

## References
PMID 16678169, PMID 21173190, PMID 22409430, PMID 16460752